A KEGG organism pathway
Organism: Hoeflea sp. IMCC20628 (Prokaryotes > Bacteria > Alphaproteobacteria > Hoeflea) (part 2 of 9)
Derived from the reference map by orthology, which does not show that the pathway is active here.

[Reaction sequence 6]
5. 2-(Formamido)-N1-(5'-phosphoribosyl)acetamidine <=> Aminoimidazole ribotide. ATP + 2-(Formamido)-N1-(5'-phosphoribosyl)acetamidine <=> ADP + Orthophosphate + Aminoimidazole ribotide (R04208, EC 6.3.3.1). Catalysed by phosphoribosylformylglycinamidine cyclo-ligase: IMCC20628_02410.
6. Aminoimidazole ribotide <=> 5-Carboxyamino-1-(5-phospho-D-ribosyl)imidazole. ATP + Aminoimidazole ribotide + HCO3- <=> ADP + Orthophosphate + 5-Carboxyamino-1-(5-phospho-D-ribosyl)imidazole (R07404, EC 6.3.4.18). Catalysed by 5-(carboxyamino)imidazole ribonucleotide synthase: IMCC20628_00390.
7. 5-Carboxyamino-1-(5-phospho-D-ribosyl)imidazole <=> 1-(5-Phospho-D-ribosyl)-5-amino-4-imidazolecarboxylate (R07405, EC 5.4.99.18). Catalysed by 5-(carboxyamino)imidazole ribonucleotide mutase: IMCC20628_00391.
8. 1-(5-Phospho-D-ribosyl)-5-amino-4-imidazolecarboxylate <=> 1-(5'-Phosphoribosyl)-5-amino-4-(N-succinocarboxamide)-imidazole. ATP + 1-(5-Phospho-D-ribosyl)-5-amino-4-imidazolecarboxylate + L-Aspartate <=> ADP + Orthophosphate + 1-(5'-Phosphoribosyl)-5-amino-4-(N-succinocarboxamide)-imidazole (R04591, EC 6.3.2.6). Catalysed by phosphoribosylaminoimidazole-succinocarboxamide synthase: IMCC20628_01608.
9. 1-(5'-Phosphoribosyl)-5-amino-4-(N-succinocarboxamide)-imidazole <=> 1-(5'-Phosphoribosyl)-5-amino-4-imidazolecarboxamide. 1-(5'-Phosphoribosyl)-5-amino-4-(N-succinocarboxamide)-imidazole <=> Fumarate + 1-(5'-Phosphoribosyl)-5-amino-4-imidazolecarboxamide (R04559, EC 4.3.2.2). Catalysed by adenylosuccinate lyase: IMCC20628_01613.
10. 1-(5'-Phosphoribosyl)-5-amino-4-imidazolecarboxamide <=> 1-(5'-Phosphoribosyl)-5-formamido-4-imidazolecarboxamide. 10-Formyltetrahydrofolate + 1-(5'-Phosphoribosyl)-5-amino-4-imidazolecarboxamide <=> Tetrahydrofolate + 1-(5'-Phosphoribosyl)-5-formamido-4-imidazolecarboxamide (R04560, EC 2.1.2.3). Catalysed by phosphoribosylaminoimidazolecarboxamide formyltransferase / IMP cyclohydrolase: IMCC20628_04249.
11. 1-(5'-Phosphoribosyl)-5-formamido-4-imidazolecarboxamide <=> IMP. IMP + H2O <=> 1-(5'-Phosphoribosyl)-5-formamido-4-imidazolecarboxamide (R01127, EC 3.5.4.10). Catalysed by phosphoribosylaminoimidazolecarboxamide formyltransferase / IMP cyclohydrolase: IMCC20628_04249.

[Reaction sequence 7]
1. alpha-D-Glucose <=> alpha-D-Glucose 6-phosphate. ATP + alpha-D-Glucose <=> ADP + alpha-D-Glucose 6-phosphate (R01786, EC 2.7.1.2). Catalysed by glucokinase: IMCC20628_03938.
2. alpha-D-Glucose 6-phosphate <=> D-Fructose 6-phosphate. Reaction R13199 (IMCC20628_03664), as in step 9 of reaction sequence 3.
3. D-Fructose 6-phosphate <=> D-Fructose 1,6-bisphosphate. ATP + D-Fructose 6-phosphate <=> ADP + D-Fructose 1,6-bisphosphate (R00756, EC 2.7.1.11). Catalysed by 6-phosphofructokinase 2: IMCC20628_01466.
4. D-Fructose 1,6-bisphosphate <=> Glycerone phosphate + D-Glyceraldehyde 3-phosphate (R01068, EC 4.1.2.13). Catalysed by fructose-bisphosphate aldolase, class I: IMCC20628_00413; fructose-bisphosphate aldolase, class II: IMCC20628_01495.
5. Glycerone phosphate <=> D-Glyceraldehyde 3-phosphate. D-Glyceraldehyde 3-phosphate <=> Glycerone phosphate (R01015, EC 5.3.1.1). Catalysed by triosephosphate isomerase (TIM): IMCC20628_02105.
6. D-Glyceraldehyde 3-phosphate <=> 3-Phospho-D-glyceroyl phosphate. D-Glyceraldehyde 3-phosphate + Orthophosphate + NAD+ <=> 3-Phospho-D-glyceroyl phosphate + NADH + H+ (R01061, EC 1.2.1.12, 1.2.1.59). Catalysed by glyceraldehyde 3-phosphate dehydrogenase (phosphorylating): IMCC20628_00416; glyceraldehyde-3-phosphate dehydrogenase (NAD(P)+) (phosphorylating): IMCC20628_04816. Alternatively: D-Glyceraldehyde 3-phosphate + Orthophosphate + NADP+ <=> 3-Phospho-D-glyceroyl phosphate + NADPH + H+ (R01063, EC 1.2.1.59). Catalysed by glyceraldehyde-3-phosphate dehydrogenase (NAD(P)+) (phosphorylating): IMCC20628_04816.
7. 3-Phospho-D-glyceroyl phosphate <=> 3-Phospho-D-glycerate. ATP + 3-Phospho-D-glycerate <=> ADP + 3-Phospho-D-glyceroyl phosphate (R01512, EC 2.7.2.3). Catalysed by phosphoglycerate kinase: IMCC20628_00414.
8. 3-Phospho-D-glycerate <=> 2-Phospho-D-glycerate. 2-Phospho-D-glycerate <=> 3-Phospho-D-glycerate (R01518, EC 5.4.2.11). Catalysed by 2,3-bisphosphoglycerate-dependent phosphoglycerate mutase: IMCC20628_03935.
9. 2-Phospho-D-glycerate <=> Phosphoenolpyruvate. 2-Phospho-D-glycerate <=> Phosphoenolpyruvate + H2O (R00658, EC 4.2.1.11). Catalysed by enolase 1/2/3: IMCC20628_02093.
10. Phosphoenolpyruvate <=> Pyruvate. ATP + Pyruvate <=> ADP + Phosphoenolpyruvate (R00200, EC 2.7.1.40). Catalysed by pyruvate kinase: IMCC20628_00386, IMCC20628_00617.

[Reaction sequence 8]
1. 5-Phospho-alpha-D-ribose 1-diphosphate <=> 1-(5-Phospho-D-ribosyl)-ATP. 1-(5-Phospho-D-ribosyl)-ATP + Diphosphate <=> ATP + 5-Phospho-alpha-D-ribose 1-diphosphate (R01071, EC 2.4.2.17). Catalysed by ATP phosphoribosyltransferase: IMCC20628_03035; ATP phosphoribosyltransferase regulatory subunit: IMCC20628_03036.
2. 1-(5-Phospho-D-ribosyl)-ATP <=> Phosphoribosyl-AMP. 1-(5-Phospho-D-ribosyl)-ATP + H2O <=> Phosphoribosyl-AMP + Diphosphate (R04035, EC 3.6.1.31). Catalysed by phosphoribosyl-ATP pyrophosphohydrolase: IMCC20628_04207.
3. Phosphoribosyl-AMP <=> 5-(5-Phospho-D-ribosylaminoformimino)-1-(5-phosphoribosyl)-imidazole-4-carboxamide. Phosphoribosyl-AMP + H2O <=> 5-(5-Phospho-D-ribosylaminoformimino)-1-(5-phosphoribosyl)-imidazole-4-carboxamide (R04037, EC 3.5.4.19). Catalysed by phosphoribosyl-AMP cyclohydrolase: IMCC20628_01878.
4. 5-(5-Phospho-D-ribosylaminoformimino)-1-(5-phosphoribosyl)-imidazole-4-carboxamide <=> N-(5'-Phospho-D-1'-ribulosylformimino)-5-amino-1-(5''-phospho-D-ribosyl)-4-imidazolecarboxamide (R04640, EC 5.3.1.16). Catalysed by phosphoribosylformimino-5-aminoimidazole carboxamide ribotide isomerase: IMCC20628_04209.
5. N-(5'-Phospho-D-1'-ribulosylformimino)-5-amino-1-(5''-phospho-D-ribosyl)-4-imidazolecarboxamide <=> D-erythro-1-(Imidazol-4-yl)glycerol 3-phosphate. N-(5'-Phospho-D-1'-ribulosylformimino)-5-amino-1-(5''-phospho-D-ribosyl)-4-imidazolecarboxamide + L-Glutamine <=> D-erythro-1-(Imidazol-4-yl)glycerol 3-phosphate + 1-(5'-Phosphoribosyl)-5-amino-4-imidazolecarboxamide + L-Glutamate (R04558, EC 4.3.2.10). Catalysed by imidazole glycerol-phosphate synthase subunit HisF: IMCC20628_04208; imidazole glycerol-phosphate synthase subunit HisH: IMCC20628_04210.
6. D-erythro-1-(Imidazol-4-yl)glycerol 3-phosphate <=> 3-(Imidazol-4-yl)-2-oxopropyl phosphate. D-erythro-1-(Imidazol-4-yl)glycerol 3-phosphate <=> 3-(Imidazol-4-yl)-2-oxopropyl phosphate + H2O (R03457, EC 4.2.1.19). Catalysed by imidazoleglycerol-phosphate dehydratase: IMCC20628_04212.
7. 3-(Imidazol-4-yl)-2-oxopropyl phosphate <=> L-Histidinol phosphate. L-Histidinol phosphate + 2-Oxoglutarate <=> 3-(Imidazol-4-yl)-2-oxopropyl phosphate + L-Glutamate (R03243, EC 2.6.1.9). Catalysed by histidinol-phosphate aminotransferase: IMCC20628_01091, IMCC20628_04557.
8. L-Histidinol phosphate <=> L-Histidinol. L-Histidinol phosphate + H2O <=> L-Histidinol + Orthophosphate (R03013, EC 3.1.3.15). Catalysed by histidinol-phosphatase: IMCC20628_00357.
9. L-Histidinol <=> L-Histidinal. L-Histidinol + NAD+ <=> L-Histidinal + NADH + H+ (R03012, EC 1.1.1.23). Catalysed by histidinol dehydrogenase: IMCC20628_03566.
10. L-Histidinal <=> L-Histidine. L-Histidinal + H2O + NAD+ <=> L-Histidine + NADH + H+ (R01163, EC 1.1.1.23). Catalysed by histidinol dehydrogenase: IMCC20628_03566.

[Reaction sequence 9]
1. L-Aspartate <=> 4-Phospho-L-aspartate. ATP + L-Aspartate <=> ADP + 4-Phospho-L-aspartate (R00480, EC 2.7.2.4). Catalysed by aspartate kinase: IMCC20628_04609.
2. 4-Phospho-L-aspartate <=> L-Aspartate 4-semialdehyde. L-Aspartate 4-semialdehyde + Orthophosphate + NADP+ <=> 4-Phospho-L-aspartate + NADPH + H+ (R02291, EC 1.2.1.11). Catalysed by aspartate-semialdehyde dehydrogenase: IMCC20628_04258.
3. L-Aspartate 4-semialdehyde <=> (2S,4S)-4-Hydroxy-2,3,4,5-tetrahydrodipicolinate. L-Aspartate 4-semialdehyde + Pyruvate <=> (2S,4S)-4-Hydroxy-2,3,4,5-tetrahydrodipicolinate + H2O (R10147, EC 4.3.3.7). Catalysed by 4-hydroxy-tetrahydrodipicolinate synthase: IMCC20628_01151, IMCC20628_03099, IMCC20628_03170, IMCC20628_03320.
4. (2S,4S)-4-Hydroxy-2,3,4,5-tetrahydrodipicolinate <=> 2,3,4,5-Tetrahydrodipicolinate. 2,3,4,5-Tetrahydrodipicolinate + NAD+ + H2O <=> (2S,4S)-4-Hydroxy-2,3,4,5-tetrahydrodipicolinate + NADH + H+ (R04198, EC 1.17.1.8). Catalysed by 4-hydroxy-tetrahydrodipicolinate reductase: IMCC20628_03936. Alternatively: 2,3,4,5-Tetrahydrodipicolinate + NADP+ + H2O <=> (2S,4S)-4-Hydroxy-2,3,4,5-tetrahydrodipicolinate + NADPH + H+ (R04199, EC 1.17.1.8). Catalysed by 4-hydroxy-tetrahydrodipicolinate reductase: IMCC20628_03936.
5. 2,3,4,5-Tetrahydrodipicolinate <=> N-Succinyl-2-L-amino-6-oxoheptanedioate. Succinyl-CoA + 2,3,4,5-Tetrahydrodipicolinate + H2O <=> CoA + N-Succinyl-2-L-amino-6-oxoheptanedioate (R04365, EC 2.3.1.117). Catalysed by 2,3,4,5-tetrahydropyridine-2,6-dicarboxylate N-succinyltransferase: IMCC20628_03764.
6. N-Succinyl-2-L-amino-6-oxoheptanedioate <=> N-Succinyl-LL-2,6-diaminoheptanedioate. N-Succinyl-LL-2,6-diaminoheptanedioate + 2-Oxoglutarate <=> N-Succinyl-2-L-amino-6-oxoheptanedioate + L-Glutamate (R04475, EC 2.6.1.17). Catalysed by acetylornithine/N-succinyldiaminopimelate aminotransferase: IMCC20628_03651.
7. N-Succinyl-LL-2,6-diaminoheptanedioate <=> LL-2,6-Diaminoheptanedioate. N-Succinyl-LL-2,6-diaminoheptanedioate + H2O <=> Succinate + LL-2,6-Diaminoheptanedioate (R02734, EC 3.5.1.18). Catalysed by succinyl-diaminopimelate desuccinylase: IMCC20628_03766, IMCC20628_04141.
8. LL-2,6-Diaminoheptanedioate <=> meso-2,6-Diaminoheptanedioate (R02735, EC 5.1.1.7). Catalysed by diaminopimelate epimerase: IMCC20628_04347, IMCC20628_04665.
9. meso-2,6-Diaminoheptanedioate <=> L-Lysine. meso-2,6-Diaminoheptanedioate <=> L-Lysine + CO2 (R00451, EC 4.1.1.20). Catalysed by diaminopimelate decarboxylase: IMCC20628_04569.

[Reaction sequence 10]
1. Oxaloacetate <=> Phosphoenolpyruvate. ATP + Oxaloacetate <=> ADP + Phosphoenolpyruvate + CO2 (R00341, EC 4.1.1.49). Catalysed by phosphoenolpyruvate carboxykinase (ATP): IMCC20628_04200.
2. Phosphoenolpyruvate <=> 2-Phospho-D-glycerate. Reaction R00658 (IMCC20628_02093), as in step 9 of reaction sequence 7.
3. 2-Phospho-D-glycerate <=> 3-Phospho-D-glycerate. Reaction R01518 (IMCC20628_03935), as in step 8 of reaction sequence 7.
4. 3-Phospho-D-glycerate <=> 3-Phospho-D-glyceroyl phosphate. Reaction R01512 (IMCC20628_00414), as in step 7 of reaction sequence 7.
5. 3-Phospho-D-glyceroyl phosphate <=> D-Glyceraldehyde 3-phosphate. Reaction R01061 (IMCC20628_00416, IMCC20628_04816), as in step 6 of reaction sequence 7. Alternatively: Reaction R01063 (IMCC20628_04816), as in step 6 of reaction sequence 7.
6. D-Glyceraldehyde 3-phosphate <=> Glycerone phosphate. Reaction R01015 (IMCC20628_02105), as in step 5 of reaction sequence 7.
7. Glycerone phosphate + D-Glyceraldehyde 3-phosphate <=> D-Fructose 1,6-bisphosphate. Reaction R01068 (IMCC20628_00413, IMCC20628_01495), as in step 4 of reaction sequence 7.
8. D-Fructose 1,6-bisphosphate <=> D-Fructose 6-phosphate. D-Fructose 1,6-bisphosphate + H2O <=> D-Fructose 6-phosphate + Orthophosphate (R00762, EC 3.1.3.11). Catalysed by fructose-1,6-bisphosphatase I: IMCC20628_02926; fructose-1,6-bisphosphatase II / sedoheptulose-1,7-bisphosphatase: IMCC20628_01812.

[Reaction sequence 11 (genes listed for only part of it)]
1. L-Aspartate <=> 4-Phospho-L-aspartate. Reaction R00480 (IMCC20628_04609), as in step 1 of reaction sequence 9.
2. 4-Phospho-L-aspartate <=> L-Aspartate 4-semialdehyde. Reaction R02291 (IMCC20628_04258), as in step 2 of reaction sequence 9.
3. L-Aspartate 4-semialdehyde <=> L-Homoserine. L-Homoserine + NAD+ <=> L-Aspartate 4-semialdehyde + NADH + H+ (R01773, EC 1.1.1.3). Catalysed by homoserine dehydrogenase: IMCC20628_01811. Alternatively: L-Homoserine + NADP+ <=> L-Aspartate 4-semialdehyde + NADPH + H+ (R01775, EC 1.1.1.3). Catalysed by homoserine dehydrogenase: IMCC20628_01811.
4. L-Homoserine <=> O-Succinyl-L-homoserine. Succinyl-CoA + L-Homoserine <=> CoA + O-Succinyl-L-homoserine (R01777, EC 2.3.1.46). Catalysed by homoserine O-succinyltransferase/O-acetyltransferase: IMCC20628_04503.
5. O-Succinyl-L-homoserine <=> L-Cystathionine. O-Succinyl-L-homoserine + L-Cysteine <=> L-Cystathionine + Succinate (R03260, EC 2.5.1.48). Catalysed by cystathionine gamma-synthase: IMCC20628_04388.
6. From the product of step 3: L-Homoserine <=> O-Phospho-L-homoserine. ATP + L-Homoserine <=> ADP + O-Phospho-L-homoserine (R01771, EC 2.7.1.39). Catalysed by homoserine kinase type II: IMCC20628_02782.
7. O-Phospho-L-homoserine <=> L-Cystathionine. Reaction R13363. No gene is listed for this step.
8. L-Cystathionine <=> L-Homocysteine. L-Cystathionine + H2O <=> L-Homocysteine + Ammonia + Pyruvate (R01286, EC 4.4.1.13). Catalysed by cysteine-S-conjugate beta-lyase: IMCC20628_01856.
9. L-Homocysteine <=> L-Methionine. 5-Methyltetrahydrofolate + L-Homocysteine <=> Tetrahydrofolate + L-Methionine (R00946, EC 2.1.1.13). Catalysed by 5-methyltetrahydrofolate--homocysteine methyltransferase: IMCC20628_01022, IMCC20628_01038.

[Reaction sequence 12]
1. D-Glyceraldehyde 3-phosphate + Pyruvate <=> 1-Deoxy-D-xylulose 5-phosphate. Pyruvate + D-Glyceraldehyde 3-phosphate <=> 1-Deoxy-D-xylulose 5-phosphate + CO2 (R05636, EC 2.2.1.7). Catalysed by 1-deoxy-D-xylulose-5-phosphate synthase: IMCC20628_02813.
2. 1-Deoxy-D-xylulose 5-phosphate <=> 2-C-Methyl-D-erythritol 4-phosphate. 2-C-Methyl-D-erythritol 4-phosphate + NADP+ <=> 1-Deoxy-D-xylulose 5-phosphate + NADPH + H+ (R05688, EC 1.1.1.267). Catalysed by 1-deoxy-D-xylulose-5-phosphate reductoisomerase: IMCC20628_04516.
3. 2-C-Methyl-D-erythritol 4-phosphate <=> 4-(Cytidine 5'-diphospho)-2-C-methyl-D-erythritol. 2-C-Methyl-D-erythritol 4-phosphate + CTP <=> 4-(Cytidine 5'-diphospho)-2-C-methyl-D-erythritol + Diphosphate (R05633, EC 2.7.7.60). Catalysed by 2-C-methyl-D-erythritol 4-phosphate cytidylyltransferase / 2-C-methyl-D-erythritol 2,4-cyclodiphosphate synthase: IMCC20628_02079.
4. 4-(Cytidine 5'-diphospho)-2-C-methyl-D-erythritol <=> 2-Phospho-4-(cytidine 5'-diphospho)-2-C-methyl-D-erythritol. 4-(Cytidine 5'-diphospho)-2-C-methyl-D-erythritol + ATP <=> 2-Phospho-4-(cytidine 5'-diphospho)-2-C-methyl-D-erythritol + ADP (R05634, EC 2.7.1.148). Catalysed by 4-diphosphocytidyl-2-C-methyl-D-erythritol kinase: IMCC20628_02844.
5. 2-Phospho-4-(cytidine 5'-diphospho)-2-C-methyl-D-erythritol <=> 2-C-Methyl-D-erythritol 2,4-cyclodiphosphate. 2-Phospho-4-(cytidine 5'-diphospho)-2-C-methyl-D-erythritol <=> 2-C-Methyl-D-erythritol 2,4-cyclodiphosphate + CMP (R05637, EC 4.6.1.12). Catalysed by 2-C-methyl-D-erythritol 4-phosphate cytidylyltransferase / 2-C-methyl-D-erythritol 2,4-cyclodiphosphate synthase: IMCC20628_02079.
6. 2-C-Methyl-D-erythritol 2,4-cyclodiphosphate <=> 1-Hydroxy-2-methyl-2-butenyl 4-diphosphate. 2-C-Methyl-D-erythritol 2,4-cyclodiphosphate + 2 Reduced ferredoxin <=> 1-Hydroxy-2-methyl-2-butenyl 4-diphosphate + H2O + 2 Oxidized ferredoxin (R08689, EC 1.17.7.1). Catalysed by (E)-4-hydroxy-3-methylbut-2-enyl-diphosphate synthase: IMCC20628_04467. Alternatively: 1-Hydroxy-2-methyl-2-butenyl 4-diphosphate + H2O + Oxidized flavodoxin <=> 2-C-Methyl-D-erythritol 2,4-cyclodiphosphate + Reduced flavodoxin (R10859, EC 1.17.7.3). Catalysed by (E)-4-hydroxy-3-methylbut-2-enyl-diphosphate synthase: IMCC20628_04467.
7. 1-Hydroxy-2-methyl-2-butenyl 4-diphosphate <=> Isopentenyl diphosphate. 1-Hydroxy-2-methyl-2-butenyl 4-diphosphate + 2 Reduced ferredoxin + 2 H+ <=> Isopentenyl diphosphate + 2 Oxidized ferredoxin + H2O (R05884, EC 1.17.7.4). Catalysed by 4-hydroxy-3-methylbut-2-en-1-yl diphosphate reductase: IMCC20628_02783.
8. Isopentenyl diphosphate <=> Dimethylallyl diphosphate (R01123, EC 5.3.3.2). Catalysed by isopentenyl-diphosphate Delta-isomerase: IMCC20628_02678.

[Reaction sequence 13]
1. Phosphoenolpyruvate + D-Erythrose 4-phosphate <=> 2-Dehydro-3-deoxy-D-arabino-heptonate 7-phosphate. Phosphoenolpyruvate + D-Erythrose 4-phosphate + H2O <=> 2-Dehydro-3-deoxy-D-arabino-heptonate 7-phosphate + Orthophosphate (R01826, EC 2.5.1.54). Catalysed by 3-deoxy-7-phosphoheptulonate synthase: IMCC20628_01536.
2. 2-Dehydro-3-deoxy-D-arabino-heptonate 7-phosphate <=> 3-Dehydroquinate. 2-Dehydro-3-deoxy-D-arabino-heptonate 7-phosphate <=> 3-Dehydroquinate + Orthophosphate (R03083, EC 4.2.3.4). Catalysed by 3-dehydroquinate synthase: IMCC20628_04542.
3. 3-Dehydroquinate <=> 3-Dehydroshikimate. 3-Dehydroquinate <=> 3-Dehydroshikimate + H2O (R03084, EC 4.2.1.10). Catalysed by 3-dehydroquinate dehydratase II: IMCC20628_03705.
4. 3-Dehydroshikimate <=> Shikimate. Shikimate + NADP+ <=> 3-Dehydroshikimate + NADPH + H+ (R02413, EC 1.1.1.25). Catalysed by shikimate dehydrogenase: IMCC20628_04225.
5. Shikimate <=> Shikimate 3-phosphate. ATP + Shikimate <=> ADP + Shikimate 3-phosphate (R02412, EC 2.7.1.71). Catalysed by shikimate kinase: IMCC20628_04541.
6. Shikimate 3-phosphate <=> 5-O-(1-Carboxyvinyl)-3-phosphoshikimate. Phosphoenolpyruvate + Shikimate 3-phosphate <=> Orthophosphate + 5-O-(1-Carboxyvinyl)-3-phosphoshikimate (R03460, EC 2.5.1.19). Catalysed by 3-phosphoshikimate 1-carboxyvinyltransferase: IMCC20628_02832, IMCC20628_04023.
7. 5-O-(1-Carboxyvinyl)-3-phosphoshikimate <=> Chorismate. 5-O-(1-Carboxyvinyl)-3-phosphoshikimate <=> Chorismate + Orthophosphate (R01714, EC 4.2.3.5). Catalysed by chorismate synthase: IMCC20628_02805.

[Reaction sequence 14]
1. D-Fructose 6-phosphate <=> D-Glucosamine 6-phosphate. L-Glutamine + D-Fructose 6-phosphate <=> L-Glutamate + D-Glucosamine 6-phosphate (R00768, EC 2.6.1.16). Catalysed by glutamine---fructose-6-phosphate transaminase (isomerizing): IMCC20628_01969, IMCC20628_03985.
2. D-Glucosamine 6-phosphate <=> alpha-D-Glucosamine 1-phosphate. alpha-D-Glucosamine 1-phosphate <=> D-Glucosamine 6-phosphate (R02060, EC 5.4.2.10). Catalysed by phosphoglucosamine mutase: IMCC20628_00451.
3. alpha-D-Glucosamine 1-phosphate <=> N-Acetyl-alpha-D-glucosamine 1-phosphate. Acetyl-CoA + alpha-D-Glucosamine 1-phosphate <=> CoA + N-Acetyl-alpha-D-glucosamine 1-phosphate (R05332, EC 2.3.1.157). Catalysed by bifunctional UDP-N-acetylglucosamine pyrophosphorylase / glucosamine-1-phosphate N-acetyltransferase: IMCC20628_01968.
4. N-Acetyl-alpha-D-glucosamine 1-phosphate <=> UDP-N-acetyl-alpha-D-glucosamine. UTP + N-Acetyl-alpha-D-glucosamine 1-phosphate <=> Diphosphate + UDP-N-acetyl-alpha-D-glucosamine (R00416, EC 2.7.7.23). Catalysed by bifunctional UDP-N-acetylglucosamine pyrophosphorylase / glucosamine-1-phosphate N-acetyltransferase: IMCC20628_01968.
5. UDP-N-acetyl-alpha-D-glucosamine <=> UDP-N-acetyl-3-(1-carboxyvinyl)-D-glucosamine. Phosphoenolpyruvate + UDP-N-acetyl-alpha-D-glucosamine <=> UDP-N-acetyl-3-(1-carboxyvinyl)-D-glucosamine + Orthophosphate (R00660, EC 2.5.1.7). Catalysed by UDP-N-acetylglucosamine 1-carboxyvinyltransferase: IMCC20628_03568.
6. UDP-N-acetyl-3-(1-carboxyvinyl)-D-glucosamine <=> UDP-N-acetylmuramate. UDP-N-acetylmuramate + NAD+ <=> UDP-N-acetyl-3-(1-carboxyvinyl)-D-glucosamine + NADH + H+ (R03191, EC 1.3.1.98). Catalysed by UDP-N-acetylmuramate dehydrogenase: IMCC20628_00875. Alternatively: UDP-N-acetylmuramate + NADP+ <=> UDP-N-acetyl-3-(1-carboxyvinyl)-D-glucosamine + NADPH + H+ (R03192, EC 1.3.1.98). Catalysed by UDP-N-acetylmuramate dehydrogenase: IMCC20628_00875.

[Reaction sequence 15]
1. Chorismate <=> Anthranilate. Chorismate + Ammonia <=> Anthranilate + Pyruvate + H2O (R00985, EC 4.1.3.27). Catalysed by anthranilate synthase: IMCC20628_00624. Alternatively: Chorismate + L-Glutamine <=> Anthranilate + Pyruvate + L-Glutamate (R00986, EC 4.1.3.27). Catalysed by anthranilate synthase: IMCC20628_00624.
2. Anthranilate <=> N-(5-Phospho-D-ribosyl)anthranilate. N-(5-Phospho-D-ribosyl)anthranilate + Diphosphate <=> Anthranilate + 5-Phospho-alpha-D-ribose 1-diphosphate (R01073, EC 2.4.2.18). Catalysed by anthranilate phosphoribosyltransferase: IMCC20628_02115.
3. N-(5-Phospho-D-ribosyl)anthranilate <=> 1-(2-Carboxyphenylamino)-1-deoxy-D-ribulose 5-phosphate (R03509, EC 5.3.1.24). Catalysed by phosphoribosylanthranilate isomerase: IMCC20628_04183.
4. 1-(2-Carboxyphenylamino)-1-deoxy-D-ribulose 5-phosphate <=> Indoleglycerol phosphate. 1-(2-Carboxyphenylamino)-1-deoxy-D-ribulose 5-phosphate <=> Indoleglycerol phosphate + CO2 + H2O (R03508, EC 4.1.1.48). Catalysed by indole-3-glycerol phosphate synthase: IMCC20628_02116.
5. Indoleglycerol phosphate <=> L-Tryptophan. L-Serine + Indoleglycerol phosphate <=> L-Tryptophan + D-Glyceraldehyde 3-phosphate + H2O (R02722, EC 4.2.1.20). Catalysed by tryptophan synthase alpha chain: IMCC20628_04185; tryptophan synthase beta chain: IMCC20628_04184.

[Reaction sequence 16]
1. L-Glutamate <=> N-Acetyl-L-glutamate. Acetyl-CoA + L-Glutamate <=> CoA + N-Acetyl-L-glutamate (R00259, EC 2.3.1.1). Catalysed by glutamate N-acetyltransferase / amino-acid N-acetyltransferase: IMCC20628_04597.
2. N-Acetyl-L-glutamate <=> N-Acetyl-L-glutamate 5-phosphate. ATP + N-Acetyl-L-glutamate <=> ADP + N-Acetyl-L-glutamate 5-phosphate (R02649, EC 2.7.2.8). Catalysed by acetylglutamate kinase: IMCC20628_03757.
3. N-Acetyl-L-glutamate 5-phosphate <=> N-Acetyl-L-glutamate 5-semialdehyde. N-Acetyl-L-glutamate 5-semialdehyde + Orthophosphate + NADP+ <=> N-Acetyl-L-glutamate 5-phosphate + NADPH + H+ (R03443, EC 1.2.1.38). Catalysed by N-acetyl-gamma-glutamyl-phosphate reductase: IMCC20628_02346.
4. N-Acetyl-L-glutamate 5-semialdehyde <=> N-Acetylornithine. N-Acetylornithine + 2-Oxoglutarate <=> N-Acetyl-L-glutamate 5-semialdehyde + L-Glutamate (R02283, EC 2.6.1.11). Catalysed by acetylornithine/N-succinyldiaminopimelate aminotransferase: IMCC20628_03651.
5. N-Acetylornithine <=> L-Ornithine. N-Acetylornithine + H2O <=> Acetate + L-Ornithine (R00669, EC 3.5.1.16). Catalysed by acetylornithine deacetylase: IMCC20628_01508, IMCC20628_02964. Alternatively: N-Acetylornithine + L-Glutamate <=> L-Ornithine + N-Acetyl-L-glutamate (R02282, EC 2.3.1.35). Catalysed by glutamate N-acetyltransferase / amino-acid N-acetyltransferase: IMCC20628_04597.

[Reaction sequence 17]
1. Uracil <=> 5,6-Dihydrouracil. 5,6-Dihydrouracil + NAD+ <=> Uracil + NADH + H+ (R00977, EC 1.3.1.1). Catalysed by dihydropyrimidine dehydrogenase (NAD+) subunit PreT: IMCC20628_00590; dihydropyrimidine dehydrogenase (NAD+) subunit PreA: IMCC20628_00589.
2. 5,6-Dihydrouracil <=> 3-Ureidopropionate. 5,6-Dihydrouracil + H2O <=> 3-Ureidopropionate (R02269, EC 3.5.2.2). Catalysed by dihydropyrimidinase: IMCC20628_00575.
3. 3-Ureidopropionate <=> beta-Alanine. 3-Ureidopropionate + H2O <=> beta-Alanine + CO2 + Ammonia (R00905, EC 3.5.1.6). Catalysed by beta-ureidopropionase / N-carbamoyl-L-amino-acid hydrolase: IMCC20628_00577.
4. New starting compound: Thymine <=> (R)-5,6-Dihydrothymine. (R)-5,6-Dihydrothymine + NAD+ <=> Thymine + NADH + H+ (R11026, EC 1.3.1.1). Catalysed by dihydropyrimidine dehydrogenase (NAD+) subunit PreT: IMCC20628_00590; dihydropyrimidine dehydrogenase (NAD+) subunit PreA: IMCC20628_00589.
5. (R)-5,6-Dihydrothymine <=> (R)-3-Ureidoisobutyrate. (R)-5,6-Dihydrothymine + H2O <=> (R)-3-Ureidoisobutyrate (R03055, EC 3.5.2.2). Catalysed by dihydropyrimidinase: IMCC20628_00575.
6. (R)-3-Ureidoisobutyrate <=> (R)-3-Amino-2-methylpropanoate. (R)-3-Ureidoisobutyrate + H2O <=> (R)-3-Amino-2-methylpropanoate + CO2 + Ammonia (R04666, EC 3.5.1.6). Catalysed by beta-ureidopropionase / N-carbamoyl-L-amino-acid hydrolase: IMCC20628_00577.

[Reaction sequence 18]
1. Acetyl-CoA + Oxaloacetate <=> Citrate. Reaction R00351 (IMCC20628_02121), as in step 1 of reaction sequence 4.
2. Citrate <=> cis-Aconitate. Reaction R01325 (IMCC20628_04333), as in step 2 of reaction sequence 4.
3. cis-Aconitate <=> Isocitrate. Reaction R01900 (IMCC20628_04333), as in step 2 of reaction sequence 4.
4. Isocitrate <=> Glyoxylate. Isocitrate <=> Succinate + Glyoxylate (R00479, EC 4.1.3.1). Catalysed by isocitrate/methylisocitrate lyase: IMCC20628_03400.
5. Acetyl-CoA + Glyoxylate <=> (S)-Malate. (S)-Malate + CoA <=> Acetyl-CoA + H2O + Glyoxylate (R00472, EC 2.3.3.9). Catalysed by malate synthase: IMCC20628_04170.
6. (S)-Malate <=> Oxaloacetate. Reaction R00342 (IMCC20628_04397), as in step 10 of reaction sequence 4.

[Reaction sequence 19]
1. D-Galactonate <=> 2-Dehydro-3-deoxy-D-galactonate. D-Galactonate <=> 2-Dehydro-3-deoxy-D-galactonate + H2O (R03033, EC 4.2.1.6). Catalysed by galactonate dehydratase: IMCC20628_00986, IMCC20628_03347.
2. 2-Dehydro-3-deoxy-D-galactonate <=> 2-Dehydro-3-deoxy-6-phospho-D-galactonate. ATP + 2-Dehydro-3-deoxy-D-galactonate <=> ADP + 2-Dehydro-3-deoxy-6-phospho-D-galactonate (R03387, EC 2.7.1.58). Catalysed by 2-dehydro-3-deoxygalactonokinase: IMCC20628_02999.
3. 2-Dehydro-3-deoxy-6-phospho-D-galactonate <=> D-Glyceraldehyde 3-phosphate. 2-Dehydro-3-deoxy-6-phospho-D-galactonate <=> Pyruvate + D-Glyceraldehyde 3-phosphate (R01064, EC 4.1.2.21). Catalysed by 2-dehydro-3-deoxyphosphogalactonate aldolase: IMCC20628_03000.
4. D-Glyceraldehyde 3-phosphate <=> 3-Phospho-D-glyceroyl phosphate. Reaction R01061 (IMCC20628_00416, IMCC20628_04816), as in step 6 of reaction sequence 7. Alternatively: Reaction R01063 (IMCC20628_04816), as in step 6 of reaction sequence 7.
5. 3-Phospho-D-glyceroyl phosphate <=> 3-Phospho-D-glycerate. Reaction R01512 (IMCC20628_00414), as in step 7 of reaction sequence 7.

[Reaction sequence 20 (genes listed for only part of it)]
1. AMP <=> IMP. Reaction R00181. No gene is listed for this step.
2. IMP <=> Inosine. IMP + H2O <=> Inosine + Orthophosphate (R01126, EC 3.1.3.5). Catalysed by 5'/3'-nucleotidase: 5'-nucleotidase (IMCC20628_01774); 5'-nucleotidase / UDP-sugar diphosphatase: IMCC20628_00376.
3. From the substrate of step 1: AMP <=> Adenosine. AMP + H2O <=> Adenosine + Orthophosphate (R00183, EC 3.1.3.5). Catalysed by 5'/3'-nucleotidase: 5'-nucleotidase; 5'-nucleotidase / UDP-sugar diphosphatase: IMCC20628_00376.
4. Adenosine <=> Inosine. Adenosine + H2O <=> Inosine + Ammonia (R01560, EC 3.5.4.4). Catalysed by adenosine deaminase: IMCC20628_04094; purine-nucleoside/S-methyl-5'-thioadenosine phosphorylase / adenosine deaminase: IMCC20628_00701.
5. Inosine <=> Hypoxanthine. Inosine + Orthophosphate <=> Hypoxanthine + alpha-D-Ribose 1-phosphate (R01863, EC 2.4.2.1). Catalysed by purine-nucleoside phosphorylase: IMCC20628_04100; purine-nucleoside/S-methyl-5'-thioadenosine phosphorylase / adenosine deaminase: IMCC20628_00701.
6. Hypoxanthine <=> Xanthine. Hypoxanthine + NAD+ + H2O <=> Xanthine + NADH + H+ (R01768, EC 1.17.1.4). Catalysed by xanthine dehydrogenase FAD-binding subunit: IMCC20628_02865; xanthine dehydrogenase small subunit: IMCC20628_02864; xanthine dehydrogenase large subunit: IMCC20628_02866.
7. Xanthine <=> Urate. Xanthine + NAD+ + H2O <=> Urate + NADH + H+ (R02103, EC 1.17.1.4). Catalysed by xanthine dehydrogenase FAD-binding subunit: IMCC20628_02865; xanthine dehydrogenase small subunit: IMCC20628_02864; xanthine dehydrogenase large subunit: IMCC20628_02866.

[Reaction sequence 21]
1. IMP <=> Xanthosine 5'-phosphate. IMP + NAD+ + H2O <=> Xanthosine 5'-phosphate + NADH + H+ (R01130, EC 1.1.1.205). Catalysed by IMP dehydrogenase: IMCC20628_03064.
2. Xanthosine 5'-phosphate <=> GMP. ATP + Xanthosine 5'-phosphate + Ammonia <=> AMP + Diphosphate + GMP (R01230, EC 6.3.5.2). Catalysed by GMP synthase (glutamine-hydrolysing): IMCC20628_04130. Alternatively: ATP + Xanthosine 5'-phosphate + L-Glutamine + H2O <=> AMP + Diphosphate + GMP + L-Glutamate (R01231, EC 6.3.5.2). Catalysed by GMP synthase (glutamine-hydrolysing): IMCC20628_04130.
3. GMP <=> GDP. ATP + GMP <=> ADP + GDP (R00332, EC 2.7.4.8). Catalysed by guanylate kinase: IMCC20628_02458.
4. GDP <=> GTP. ATP + GDP <=> ADP + GTP (R00330, EC 2.7.4.6). Catalysed by nucleoside-diphosphate kinase: IMCC20628_02439.

[Reaction sequence 22]
1. UMP <=> UDP. ATP + UMP <=> ADP + UDP (R00158, EC 2.7.4.22). Catalysed by uridylate kinase: IMCC20628_02132.
2. UDP <=> UTP. ATP + UDP <=> ADP + UTP (R00156, EC 2.7.4.6). Catalysed by nucleoside-diphosphate kinase: IMCC20628_02439.
3. UTP <=> CTP. ATP + UTP + Ammonia <=> ADP + Orthophosphate + CTP (R00571, EC 6.3.4.2). Catalysed by CTP synthase: IMCC20628_02103. Alternatively: ATP + UTP + L-Glutamine + H2O <=> ADP + Orthophosphate + CTP + L-Glutamate (R00573, EC 6.3.4.2). Catalysed by CTP synthase: IMCC20628_02103.
4. CTP <=> CDP. ATP + CDP <=> ADP + CTP (R00570, EC 2.7.4.6). Catalysed by nucleoside-diphosphate kinase: IMCC20628_02439.

[Reaction sequence 23]
1. D-Glucuronate <=> D-Fructuronate (R01482, EC 5.3.1.12). Catalysed by glucuronate isomerase: IMCC20628_00525.
2. D-Fructuronate <=> D-Mannonate. D-Mannonate + NAD+ <=> D-Fructuronate + NADH + H+ (R02454, EC 1.1.1.57). Catalysed by fructuronate reductase: IMCC20628_00532.
3. D-Mannonate <=> 2-Dehydro-3-deoxy-D-gluconate. D-Mannonate <=> 2-Dehydro-3-deoxy-D-gluconate + H2O (R05606, EC 4.2.1.8). Catalysed by mannonate dehydratase: IMCC20628_00533.
4. 2-Dehydro-3-deoxy-D-gluconate <=> 2-Dehydro-3-deoxy-6-phospho-D-gluconate. ATP + 2-Dehydro-3-deoxy-D-gluconate <=> ADP + 2-Dehydro-3-deoxy-6-phospho-D-gluconate (R01541, EC 2.7.1.45). Catalysed by 2-dehydro-3-deoxygluconokinase: IMCC20628_00523.
5. 2-Dehydro-3-deoxy-6-phospho-D-gluconate <=> Pyruvate + D-Glyceraldehyde 3-phosphate. 2-Dehydro-3-deoxy-6-phospho-D-gluconate <=> D-Glyceraldehyde 3-phosphate + Pyruvate (R05605, EC 4.1.2.14). Catalysed by 2-dehydro-3-deoxyphosphogluconate aldolase / (4S)-4-hydroxy-2-oxoglutarate aldolase: IMCC20628_00292.

[Reaction sequence 24]
1. L-Histidine <=> Urocanate. L-Histidine <=> Urocanate + Ammonia (R01168, EC 4.3.1.3). Catalysed by histidine ammonia-lyase: IMCC20628_02944.
2. Urocanate <=> 4-Imidazolone-5-propanoate. 4-Imidazolone-5-propanoate <=> Urocanate + H2O (R02914, EC 4.2.1.49). Catalysed by urocanate hydratase: IMCC20628_02942.
3. 4-Imidazolone-5-propanoate <=> N-Formimino-L-glutamate. 4-Imidazolone-5-propanoate + H2O <=> N-Formimino-L-glutamate (R02288, EC 3.5.2.7). Catalysed by imidazolonepropionase: IMCC20628_02945.

Name of this pathway: Metabolic pathways - Hoeflea sp. IMCC20628
KEGG pathway hoe01100
